# O-Antigen nucleotide sugar biosynthesis - Shewanella sp. MTB7
KEGG pathway shem00541
Organism: Shewanella sp. MTB7 (Prokaryotes > Bacteria > other Gammaproteobacteria > Shewanella)
The steps and any description are KEGG's general ones. This genome's genes are matched to them by orthology.
Only part of this genome's gene assignments is listed here.
Class: Metabolism > Glycan biosynthesis and metabolism

[dTDP-L-Rha biosynthesis, Glc-1P => dTDP-L-Rha (module M00793, complete in this genome)]
1) D-Glucose 1-phosphate => dTDP-glucose. dTTP + D-Glucose 1-phosphate <=> Diphosphate + dTDP-glucose (R02328, EC 2.7.7.24). Catalysed by glucose-1-phosphate thymidylyltransferase: rfbA (HWQ47_09500), rfbA (HWQ47_09615).
2) dTDP-glucose => dTDP-4-oxo-6-deoxy-D-glucose. dTDP-glucose <=> dTDP-4-oxo-6-deoxy-D-glucose + H2O (R06513, EC 4.2.1.46). Catalysed by dTDP-glucose 4,6-dehydratase: rfbB (HWQ47_09495), rfbB (HWQ47_09605).
3) dTDP-4-oxo-6-deoxy-D-glucose <=> dTDP-4-dehydro-beta-L-rhamnose (R06514, EC 5.1.3.13). Catalysed by dTDP-4-dehydrorhamnose 3,5-epimerase: rfbC (HWQ47_09610).
4) dTDP-4-dehydro-beta-L-rhamnose => dTDP-L-rhamnose. dTDP-L-rhamnose + NADP+ <=> dTDP-4-dehydro-beta-L-rhamnose + NADPH + H+ (R02777, EC 1.1.1.133). Catalysed by dTDP-4-dehydrorhamnose reductase: rfbD (HWQ47_09600).

[CMP-KDO biosynthesis, ribulose-5P => CMP-KDO (module M00063, complete in this genome)]
1) D-Ribulose 5-phosphate <=> D-Arabinose 5-phosphate. Reaction R01530.
2) D-Arabinose 5-phosphate => 3-Deoxy-D-manno-octulosonate 8-phosphate. 3-Deoxy-D-manno-octulosonate 8-phosphate + Orthophosphate <=> Phosphoenolpyruvate + D-Arabinose 5-phosphate + H2O (R03254, EC 2.5.1.55). Catalysed by 2-dehydro-3-deoxyphosphooctonate aldolase (KDO 8-P synthase): kdsA (HWQ47_20705).
3) 3-Deoxy-D-manno-octulosonate 8-phosphate => 3-Deoxy-D-manno-octulosonate. 3-Deoxy-D-manno-octulosonate 8-phosphate + H2O <=> 3-Deoxy-D-manno-octulosonate + Orthophosphate (R03350, EC 3.1.3.45). Catalysed by 3-deoxy-D-manno-octulosonate 8-phosphate phosphatase (KDO 8-P phosphatase): kdsC (HWQ47_23970).
4) 3-Deoxy-D-manno-octulosonate => CMP-3-deoxy-D-manno-octulosonate. CTP + 3-Deoxy-D-manno-octulosonate <=> Diphosphate + CMP-3-deoxy-D-manno-octulosonate (R03351, EC 2.7.7.38). Catalysed by 3-deoxy-manno-octulosonate cytidylyltransferase (CMP-KDO synthetase): kdsB (HWQ47_12405).

[CDP-Abe biosynthesis, Glc-1P => CDP-Abe (module M01030, partly present)]
1) D-Glucose 1-phosphate <=> CDP-glucose. CTP + D-Glucose 1-phosphate <=> Diphosphate + CDP-glucose (R00956, EC 2.7.7.33). Catalysed by glucose-1-phosphate cytidylyltransferase: rfbF (HWQ47_09470).
2) CDP-glucose => CDP-4-dehydro-6-deoxy-D-glucose. CDP-glucose <=> CDP-4-dehydro-6-deoxy-D-glucose + H2O (R02426, EC 4.2.1.45). Catalysed by CDP-glucose 4,6-dehydratase: rfbG (HWQ47_09475).
3) CDP-4-dehydro-6-deoxy-D-glucose => CDP-4-dehydro-3,6-dideoxy-D-glucose. CDP-4-dehydro-3,6-dideoxy-D-glucose + NAD+ + H2O <=> CDP-4-dehydro-6-deoxy-D-glucose + NADH + H+ (R03391, EC 1.17.1.1). Catalysed by CDP-4-dehydro-6-deoxyglucose reductase, E1: rfbH (HWQ47_09480). Alternatively: CDP-4-dehydro-3,6-dideoxy-D-glucose + NADP+ + H2O <=> CDP-4-dehydro-6-deoxy-D-glucose + NADPH + H+ (R03392, EC 1.17.1.1). Catalysed by CDP-4-dehydro-6-deoxyglucose reductase, E1: rfbH.
4) CDP-4-dehydro-3,6-dideoxy-D-glucose => CDP-abequose. Reaction R08711.

[ADP-LDmanHep biosynthesis, sedoheptulose-7P => ADP-LDmanHep (module M00064, partly present)]
1) Sedoheptulose 7-phosphate => D-glycero-beta-D-manno-Heptose 7-phosphate. Reaction R05645.
2) D-glycero-beta-D-manno-Heptose 7-phosphate => D-glycero-beta-D-manno-Heptose 1,7-bisphosphate. ATP + D-glycero-beta-D-manno-Heptose 7-phosphate <=> ADP + D-glycero-beta-D-manno-Heptose 1,7-bisphosphate (R05646, EC 2.7.1.167). Catalysed by D-beta-D-heptose 7-phosphate kinase / D-beta-D-heptose 1-phosphate adenosyltransferase: hldE (HWQ47_04305).
3) D-glycero-beta-D-manno-Heptose 1,7-bisphosphate => D-glycero-beta-D-manno-Heptose 1-phosphate. D-glycero-beta-D-manno-Heptose 1,7-bisphosphate + H2O <=> D-glycero-beta-D-manno-Heptose 1-phosphate + Orthophosphate (R05647, EC 3.1.3.82). Catalysed by D-glycero-D-manno-heptose 1,7-bisphosphate phosphatase: gmhB (HWQ47_15555).
4) D-glycero-beta-D-manno-Heptose 1-phosphate => ADP-D-glycero-beta-D-manno-heptose. ATP + D-glycero-beta-D-manno-Heptose 1-phosphate <=> Diphosphate + ADP-D-glycero-beta-D-manno-heptose (R05644, EC 2.7.7.70). Catalysed by D-beta-D-heptose 7-phosphate kinase / D-beta-D-heptose 1-phosphate adenosyltransferase: hldE.
5) ADP-D-glycero-beta-D-manno-heptose => ADP-L-glycero-beta-D-manno-heptose. Reaction R05176.

[Further reactions]
UDP-2,4-diacetamido-2,4,6-trideoxy-beta-L-idose <=> UDP-2,4-diacetamido-2,4,6-trideoxy-beta-L-gulose (R12563, EC 5.1.3.-). Catalysed by UDP-2,4-diacetamido-2,4,6-trideoxy-beta-L-idose 2-epimerase: neuC (HWQ47_09025).
2,4-Diacetamido-2,4,6-trideoxy-beta-L-gulose => 5,7-Diacetamido-3,5,7,9-tetradeoxy-L-glycero-D-galacto-non-2-ulosonic acid. 2,4-Diacetamido-2,4,6-trideoxy-beta-L-gulose + Phosphoenolpyruvate + H2O <=> 5,7-Diacetamido-3,5,7,9-tetradeoxy-L-glycero-D-galacto-non-2-ulosonic acid + Orthophosphate (R12565, EC 2.5.1.-). Catalysed by 2,4-diacetamido-2,4,6-trideoxy-beta-L-gulose transferase: neuB (HWQ47_09020).
UDP-N-acetyl-alpha-D-glucosamine => UDP-2-acetamido-4-dehydro-2,6-dideoxyglucose. UDP-N-acetyl-alpha-D-glucosamine <=> UDP-2-acetamido-4-dehydro-2,6-dideoxyglucose + H2O (R10266, EC 4.2.1.135). Catalysed by UDP-N-acetylglucosamine 4,6-dehydratase: HWQ47_09595.
D-glycero-alpha-D-manno-Heptose 1,7-bisphosphate => D-glycero-alpha-D-manno-Heptose 1-phosphate. D-glycero-alpha-D-manno-Heptose 1,7-bisphosphate + H2O <=> D-glycero-alpha-D-manno-Heptose 1-phosphate + Orthophosphate (R09771, EC 3.1.3.83). Catalysed by D-glycero-D-manno-heptose 1,7-bisphosphate phosphatase: gmhB.
D-Glucose 1-phosphate <=> UDP-glucose. UTP + D-Glucose 1-phosphate <=> Diphosphate + UDP-glucose (R00289, EC 2.7.7.9). Catalysed by UTP--glucose-1-phosphate uridylyltransferase: galU (HWQ47_09580), galU (HWQ47_09755).
N-Acetyl-alpha-D-glucosamine 1-phosphate => UDP-N-acetyl-alpha-D-glucosamine. UTP + N-Acetyl-alpha-D-glucosamine 1-phosphate <=> Diphosphate + UDP-N-acetyl-alpha-D-glucosamine (R00416, EC 2.7.7.23). Catalysed by bifunctional UDP-N-acetylglucosamine pyrophosphorylase / glucosamine-1-phosphate N-acetyltransferase: glmU (HWQ47_27745).

[Modules complete in this genome]
CMP-KDO biosynthesis, ribulose-5P => CMP-KDO (M00063)
dTDP-L-Rha biosynthesis, Glc-1P => dTDP-L-Rha (M00793)
UDP-QuiNAc biosynthesis, UDP-GlcNAc => UDP-QuiNAc (M01009)
